One subsystem of Path2Models BMID000000140703, a genome-scale metabolic model of Rhodopseudomonas palustris (strain HaA2): 29 reactions and 59 genes.
The model assigns no subsystems; reactions are grouped by the KEGG pathway of their KEGG reaction, so a group may be only a fragment of its pathway. Arrows are two-way because the pipeline did not curate directions.

1. succinyl-CoA:acetoacetate CoA-transferase, EC 2.8.3.5
   acetoacetate + succinyl-CoA(5-) ⇌ acetoacetyl-CoA(4-) + succinate(2-)  (intracellular)
   Genes: RPB_1458 or RPB_1459

2. Acetyl-CoA:acetyl-CoA C-acetyltransferase, EC 2.3.1.16, 2.3.1.9
   CoA + acetoacetyl-CoA(4-) ⇌ 2 acetyl-CoA(4-)  (intracellular)
   Genes: RPB_0509 or RPB_1682 or RPB_1748 or RPB_2101 or RPB_2350 or RPB_4151 or RPB_4605

3. (S)-3-hydroxy-3-methylglutaryl-CoA acetoacetate-lyase (acetyl-CoA-forming), EC 4.1.3.4
   acetoacetate + acetyl-CoA(4-) ⇌ (3S)-3-hydroxy-3-methylglutaryl-CoA(5-)  (intracellular)
   Genes: RPB_2932

4. 3-Methylcrotonoyl-CoA:carbon-dioxide ligase (ADP-forming), EC 6.4.1.4
   H(+) + ADP + phosphate + 3-methylglutaconyl-CoA ⇌ ATP + 3-methylbut-2-enoyl-CoA + bicarbonate  (intracellular)
   Genes: RPB_2933 or RPB_2934

5. Propanoyl-CoA:carbon-dioxide ligase (ADP-forming), EC 6.4.1.3
   H(+) + (S)-methylmalonyl-CoA(5-) + ADP + phosphate ⇌ ATP + bicarbonate + propionyl-CoA(4-)  (intracellular)
   Genes: RPB_2342 or RPB_2367

6. (S)-Methylmalonate semialdehyde:NAD+ oxidoreductase (CoA-propanoylating), EC 1.2.1.27
   CoA + NAD(+) + (S)-methylmalonate semialdehyde ⇌ NADH(2-) + CO(2) + propionyl-CoA(4-)  (intracellular)
   Genes: RPB_2117

7. R07603, EC 1.2.4.4
   2 H(+) + (S)-3-methyl-2-oxovalerate + Thiamine diphosphate ⇌ CO(2) + 2-Methyl-1-hydroxybutyl-TPP  (intracellular)
   Genes: RPB_0274 or RPB_2766

8. R07604, EC 1.2.4.4
   H(+) + [Dihydrolipoyllysine-residue (2-methylpropanoyl)transferase] S-(2-methylbutanoyl)dihydrolipoyllysine + Thiamine diphosphate ⇌ 2-Methyl-1-hydroxybutyl-TPP + Enzyme N6-(lipoyl)lysine  (intracellular)
   Genes: RPB_0274 or RPB_2766

9. enzyme N6-(dihydrolipoyl)lysine:NAD+ oxidoreductase, EC 1.8.1.4
   H(+) + NADH(2-) + Enzyme N6-(lipoyl)lysine ⇌ dihydrolipoylprotein + NAD(+)  (intracellular)
   Genes: RPB_0274 or RPB_2766 or RPB_0277 or RPB_0278 or RPB_1234 or RPB_1235 or RPB_1236 or RPB_2768 or RPB_2770 or RPB_2771 or RPB_3251 or RPB_3807 or RPB_3808

10. (S)-2-methylbutanoyl-CoA:enzyme N6-(dihydrolipoyl)lysine S-(2-methylbutanoyl)transferase, EC 2.3.1.168
   dihydrolipoylprotein + 2-methylbutanoyl-CoA ⇌ CoA + [Dihydrolipoyllysine-residue (2-methylpropanoyl)transferase] S-(2-methylbutanoyl)dihydrolipoyllysine  (intracellular)
   Genes: RPB_0274 or RPB_2766

11. 3-Hydroxy-2-methylpropanoate:NAD+ oxidoreductase, EC 1.1.1.31, 1.1.1.35
   3-hydroxy-2-isobutyrate + NAD(+) ⇌ H(+) + NADH(2-) + (S)-methylmalonate semialdehyde  (intracellular)
   Genes: RPB_4604 or RPB_2122 or RPB_3005 or RPB_3394 or MetaCyc_GHF1_2146_MONOMER or MetaCyc_GHF1_3438_MONOMER or MetaCyc_GHF1_3046_MONOMER

12. (S)-Methylmalonate semialdehyde:NAD+ oxidoreductase, EC 1.2.1.3
   H2O + NAD(+) + (S)-methylmalonate semialdehyde ⇌ 2 H(+) + NADH(2-) + methylmalonate(2-)  (intracellular)
   Genes: RPB_3249

13. (2S,3S)-3-hydroxy-2-methylbutanoyl-CoA:NAD+ oxidoreductase, EC 1.1.1.178, 1.1.1.35
   H(+) + NADH(2-) + 2-methylacetoacetyl-CoA(4-) ⇌ (2S,3S)-3-hydroxy-2-methylbutanoyl-CoA(4-) + NAD(+)  (intracellular)
   Genes: RPB_4604

14. (2S,3S)-3-Hydroxy-2-methylbutanoyl-CoA hydro-liase, EC 4.2.1.17
   H2O + 2-methylbut-2-enoyl-CoA ⇌ (2S,3S)-3-hydroxy-2-methylbutanoyl-CoA(4-)  (intracellular)
   Genes: RPB_0701 or RPB_1240 or RPB_2121 or RPB_3557 or RPB_4604

15. L-leucine:NAD+ oxidoreductase (deaminating), EC 1.4.1.9
   H(+) + NADH(2-) + NH4(+) + 4-methyl-2-oxopentanoate ⇌ L-leucine zwitterion + H2O + NAD(+)  (intracellular)
   Genes: RPB_0999 or RPB_4175

16. L-Leucine:2-oxoglutarate aminotransferase, EC 2.6.1.42, 2.6.1.6, 2.6.1.67
   4-methyl-2-oxopentanoate + L-glutamate ⇌ L-leucine zwitterion + 2-oxoglutarate  (intracellular)
   Genes: RPB_0999 or RPB_4175 or MetaCyc_GHF1_4225_MONOMER

17. L-Valine:2-oxoglutarate aminotransferase, EC 2.6.1.42, 2.6.1.6
   3-methyl-2-oxobutanoate + L-glutamate ⇌ L-valine zwitterion + 2-oxoglutarate  (intracellular)
   Genes: RPB_0999 or RPB_4175 or MetaCyc_GHF1_4225_MONOMER

18. L-Isoleucine:2-oxoglutarate aminotransferase, EC 2.6.1.42, 2.6.1.67
   2-oxoglutarate + L-isoleucine zwitterion ⇌ (S)-3-methyl-2-oxovalerate + L-glutamate  (intracellular)
   Genes: RPB_0999 or RPB_4175 or MetaCyc_GHF1_4225_MONOMER

19. L-Isoleucine:oxygen oxidoreductase (deaminating), EC 1.4.3.2
   H2O + L-isoleucine zwitterion + dioxygen ⇌ NH4(+) + hydrogen peroxide + (S)-3-methyl-2-oxovalerate  (intracellular)
   Genes: RPB_0999 or RPB_4175

20. L-Valine:NAD+ oxidoreductase(deaminating), EC 1.4.1.23, 1.4.1.9
   H(+) + NADH(2-) + NH4(+) + 3-methyl-2-oxobutanoate ⇌ L-valine zwitterion + H2O + NAD(+)  (intracellular)
   Genes: RPB_0999 or RPB_4175

21. L-3-amino-isobutanoate:2-oxoglutarate aminotransferase, EC 2.6.1.22
   2-oxoglutarate + (S)-3-aminoisobutyric acid zwitterion ⇌ L-glutamate + (S)-methylmalonate semialdehyde  (intracellular)
   Genes: RPB_3137 or MetaCyc_GHF1_3180_MONOMER

22. L-Alanine:3-oxopropanoate aminotransferase, EC 2.6.1.18
   L-alanine zwitterion + (S)-methylmalonate semialdehyde ⇌ (S)-3-aminoisobutyric acid zwitterion + pyruvate  (intracellular)
   Genes: RPB_1184

23. 3-Hydroxyisopentyl-CoA hydro-lyase, EC 4.2.1.17
   H2O + 3-methylbut-2-enoyl-CoA ⇌ 3-hydroxyisovaleryl-CoA  (intracellular)
   Genes: RPB_0701 or RPB_1240 or RPB_2121 or RPB_3557 or RPB_4604

24. 3-methylbutanoyl-CoA:(acceptor) 2,3-oxidoreductase, EC 1.3.8.4, 1.3.8.7, 1.3.99.10, 1.3.99.3
   H(+) + isovaleryl-CoA + FAD ⇌ H(+) + FADH2 + 3-methylbut-2-enoyl-CoA  (intracellular)
   Genes: RPB_3933 or RPB_0216 or RPB_0559 or RPB_0992 or RPB_1146 or RPB_1238 or RPB_3267 or RPB_4074 or RPB_4606 or RPB_4641

25. (R)-Methylmalonyl-CoA CoA-carbonylmutase, EC 5.4.99.2
   succinyl-CoA(5-) ⇌ (R)-methylmalonyl-CoA(5-)  (intracellular)
   Genes: RPB_3536 or RPB_3538

26. Methylmalonyl-CoA epimerase, EC 5.1.99.1
   (R)-methylmalonyl-CoA(5-) ⇌ (S)-methylmalonyl-CoA(5-)  (intracellular)
   Genes: RPB_2590

27. (S)-3-Hydroxyisobutyryl-CoA hydro-lyase, EC 4.2.1.17
   H2O + methacrylyl-CoA ⇌ (S)-3-hydroxyisobutyryl-CoA  (intracellular)
   Genes: RPB_0701 or RPB_1240 or RPB_2121 or RPB_3557 or RPB_4604

28. 2-methylpropanoyl-CoA:(acceptor) 2,3-oxidoreductase, EC 1.3.8.1, 1.3.8.7, 1.3.99.-, 1.3.99.12
   AH2 + methacrylyl-CoA ⇌ isobutyryl-CoA + an oxidized electron acceptor  (intracellular)
   Genes: RPB_0216 or RPB_0559 or RPB_0992 or RPB_1146 or RPB_1238 or RPB_3267 or RPB_4074 or RPB_4606 or RPB_4641

29. (S)-2-methylbutanoyl-CoA:acceptor 2,3-oxidoreductase, EC 1.3.8.1, 1.3.8.7, 1.3.99.12, 1.3.99.2, 1.3.99.3
   AH2 + 2-methylbut-2-enoyl-CoA ⇌ 2-methylbutanoyl-CoA + an oxidized electron acceptor  (intracellular)
   Genes: RPB_0216 or RPB_0559 or RPB_0992 or RPB_1146 or RPB_1238 or RPB_3267 or RPB_4074 or RPB_4606 or RPB_4641

Genes: RPB_0274, RPB_2766, RPB_0277, RPB_0278, RPB_1234, RPB_1235, RPB_1236, RPB_2768, RPB_2770, RPB_2771, RPB_3251, RPB_3807, RPB_3808, RPB_0509, RPB_1682, RPB_1748, RPB_2101, RPB_2350, RPB_4151, RPB_4605, RPB_2932, RPB_1458, RPB_1459, RPB_2933, RPB_2934, RPB_0701, RPB_1240, RPB_2121, RPB_3557, RPB_4604, RPB_3933, RPB_0216, RPB_0559, RPB_0992, RPB_1146, RPB_1238, RPB_3267, RPB_4074, RPB_4606, RPB_4641, RPB_0999, RPB_4175, MetaCyc_GHF1_4225_MONOMER, RPB_2122, RPB_3005, RPB_3394, MetaCyc_GHF1_2146_MONOMER, MetaCyc_GHF1_3438_MONOMER, MetaCyc_GHF1_3046_MONOMER, RPB_3536, RPB_3538, RPB_2590, RPB_2342, RPB_2367, RPB_3249, RPB_2117, RPB_3137, MetaCyc_GHF1_3180_MONOMER, RPB_1184

Subsystem: Valine, leucine and isoleucine degradation